# Cardiolipin Biosynthesis CL(a-13:0/i-16:0/18:2(9Z,11Z)/i-19:0)[rac] (SMP0567460)

Organism: Bos taurus
Category: Metabolite Pathway / Metabolic
Propagated by homology from SMP0438979

## Summary
Cardiolipin (CL) is an important component of the inner mitochondrial membrane where it constitutes about 20% of the total lipid composition. It is essential for the optimal function of numerous enzymes that are involved in mitochondrial energy metabolism (Wikipedia). Cardiolipin biosynthesis occurs mainly in the mitochondria, but there also exists an alternative synthesis route for CDP-diacylglycerol that takes place in the endoplasmic reticulum. This second route may supplement this pathway. All membrane-localized enzymes are coloured dark green in the image. First, dihydroxyacetone phosphate (or glycerone phosphate) from glycolysis is used by the cytosolic enzyme glycerol-3-phosphate dehydrogenase [NAD(+)] to synthesize sn-glycerol 3-phosphate. Second, the mitochondrial outer membrane enzyme glycerol-3-phosphate acyltransferase esterifies an acyl-group to the sn-1 position of sn-glycerol 3-phosphate to form 1-acyl-sn-glycerol 3-phosphate (lysophosphatidic acid or LPA). Third, the enzyme 1-acyl-sn-glycerol-3-phosphate acyltransferase converts LPA into phosphatidic acid (PA or 1,2-diacyl-sn-glycerol 3-phosphate) by esterifying an acyl-group to the sn-2 position of the glycerol backbone. PA is then transferred to the inner mitochondrial membrane to continue cardiolipin synthesis. Fourth, magnesium-dependent phosphatidate cytidylyltransferase catalyzes the conversion of PA into CDP-diacylglycerol. Fifth, CDP-diacylglycerol--glycerol-3-phosphate 3-phosphatidyltransferase synthesizes phosphatidylglycerophosphate (PGP). Sixth, phosphatidylglycerophosphatase and protein-tyrosine phosphatase dephosphorylates PGP to form phosphatidylglycerol (PG). Last, cardiolipin synthase catalyzes the synthesis of cardiolipin by transferring a phosphatidyl group from a second CDP-diacylglycerol to PG. It requires a divalent metal cation cofactor.

## Proteins
Glycerol-3-phosphate dehydrogenase [NAD(+)], cytoplasmic (GPD1, Q5EA88); Phosphatidate cytidylyltransferase 2 (CDS2, A0JNC1); CDP-diacylglycerol--glycerol-3-phosphate 3-phosphatidyltransferase, mitochondrial (PGS1, Q2KJ28)

## Metabolites
Anteisotridecanoyl-CoA; CDP-DG(18:2(9Z,11Z)/i-19:0); CDP-DG(a-13:0/i-16:0); Cytidine monophosphate; Cytidine triphosphate; Dihydroxyacetone phosphate; Glycerol 3-phosphate; Isohexadecanoyl-CoA; LysoPA(a-13:0/0:0); NAD; NADH; PA(a-13:0/i-16:0); PG(16:0/16:0); PGP(a-13:0/i-16:0)

## Reactions among these elements
1. Dihydroxyacetone phosphate + NADH => Glycerol 3-phosphate + NAD; catalyst: Glycerol-3-phosphate dehydrogenase [NAD(+)], cytoplasmic (GPD1)
2. Anteisotridecanoyl-CoA + Glycerol 3-phosphate => Coenzyme A + LysoPA(a-13:0/0:0); catalyst: Glycerol-3-phosphate acyltransferase
3. LysoPA(a-13:0/0:0) + Isohexadecanoyl-CoA => PA(a-13:0/i-16:0) + Coenzyme A; catalyst: 1-Acyl-sn-glycerol-3-phosphate acyltransferase epsilon
4. Cytidine triphosphate + PA(a-13:0/i-16:0) => Pyrophosphate + CDP-DG(a-13:0/i-16:0); catalyst: Phosphatidate cytidylyltransferase 2
5. CDP-DG(a-13:0/i-16:0) + Glycerol 3-phosphate => PGP(a-13:0/i-16:0) + Cytidine monophosphate; catalyst: CDP-diacylglycerol--glycerol-3-phosphate 3-phosphatidyltransferase, mitochondrial

## References
PMID 16305752, PMID 16276094, PMID 19393038